One subsystem of Y7 (cnapy-org/metabolic-pathway-maps), a genome-scale metabolic model of an organism or community that the file does not name: 1067 reactions (part 3 of 5).
The model file names no subsystems; reactions are grouped by the subsystem or pathway that their identifiers have in BiGG, VMH, KEGG or MetaCyc, so a group may be only a fragment of its pathway.

470. M(IP)2C transport
   inositol phosphomannosylinositol phosphoceramide B' (C24) [Golgi] ⇌ inositol phosphomannosylinositol phosphoceramide B' (C24) [endoplasmic reticulum]

471. inositolphosphotransferase (PI (1-18:0, 2-18:1) MIPC-B' (C26))
   mannosylinositol phosphorylceramide B' (C26) [Golgi] + 1-phosphatidyl-1D-myo-inositol (1-18:0, 2-18:1) [Golgi membrane] → inositol phosphomannosylinositol phosphoceramide B' (C26) [Golgi] + diglyceride (1-18:0, 2-18:1) [Golgi membrane]

472. M(IP)2C transport
   inositol phosphomannosylinositol phosphoceramide B' (C26) [Golgi] ⇌ inositol phosphomannosylinositol phosphoceramide B' (C26) [endoplasmic reticulum]

473. IPC synthase (PI (1-18:0, 2-18:1) ceramide-1 (C26))
   ceramide-1 (C26) [Golgi] + 1-phosphatidyl-1D-myo-inositol (1-18:0, 2-18:1) [Golgi membrane] → inositol-P-ceramide A (C26) [Golgi] + diglyceride (1-18:0, 2-18:1) [Golgi membrane]

474. IPC transport
   inositol-P-ceramide A (C26) [Golgi] ⇌ inositol-P-ceramide A (C26) [endoplasmic reticulum]

475. inositolphosphotransferase (PI (1-18:0, 2-18:1) MIPC-A (C26))
   mannosylinositol phosphorylceramide A (C26) [Golgi] + 1-phosphatidyl-1D-myo-inositol (1-18:0, 2-18:1) [Golgi membrane] → inositol phosphomannosylinositol phosphoceramide A (C26) [Golgi] + diglyceride (1-18:0, 2-18:1) [Golgi membrane]

476. M(IP)2C transport
   inositol phosphomannosylinositol phosphoceramide A (C26) [Golgi] ⇌ inositol phosphomannosylinositol phosphoceramide A (C26) [endoplasmic reticulum]

477. IPC synthase (PI (1-18:0, 2-18:1) ceramide-3 (C24))
   ceramide-3 (C24) [Golgi] + 1-phosphatidyl-1D-myo-inositol (1-18:0, 2-18:1) [Golgi membrane] → inositol-P-ceramide C (C24) [Golgi] + diglyceride (1-18:0, 2-18:1) [Golgi membrane]

478. IPC transport
   inositol-P-ceramide C (C24) [Golgi] ⇌ inositol-P-ceramide C (C24) [endoplasmic reticulum]

479. inositolphosphotransferase (PI (1-18:0, 2-18:1) MIPC-B (C26))
   mannosylinositol phosphorylceramide B (C26) [Golgi] + 1-phosphatidyl-1D-myo-inositol (1-18:0, 2-18:1) [Golgi membrane] → inositol phosphomannosylinositol phosphoceramide B (C26) [Golgi] + diglyceride (1-18:0, 2-18:1) [Golgi membrane]

480. M(IP)2C transport
   inositol phosphomannosylinositol phosphoceramide B (C26) [Golgi] ⇌ inositol phosphomannosylinositol phosphoceramide B (C26) [endoplasmic reticulum]

481. IPC synthase (PI (1-18:0, 2-18:1) ceramide-3 (C26))
   ceramide-3 (C26) [Golgi] + 1-phosphatidyl-1D-myo-inositol (1-18:0, 2-18:1) [Golgi membrane] → inositol-P-ceramide C (C26) [Golgi] + diglyceride (1-18:0, 2-18:1) [Golgi membrane]

482. IPC transport
   inositol-P-ceramide C (C26) [Golgi] ⇌ inositol-P-ceramide C (C26) [endoplasmic reticulum]

483. IPC synthase (PI (1-18:0, 2-18:1) ceramide-4 (C24))
   ceramide-4 (C24) [Golgi] + 1-phosphatidyl-1D-myo-inositol (1-18:0, 2-18:1) [Golgi membrane] → inositol-P-ceramide D (C24) [Golgi] + diglyceride (1-18:0, 2-18:1) [Golgi membrane]

484. IPC transport
   inositol-P-ceramide D (C24) [Golgi] ⇌ inositol-P-ceramide D (C24) [endoplasmic reticulum]

485. inositolphosphotransferase (PI (1-18:0, 2-18:1) MIPC-B (C24))
   mannosylinositol phosphorylceramide B (C24) [Golgi] + 1-phosphatidyl-1D-myo-inositol (1-18:0, 2-18:1) [Golgi membrane] → inositol phosphomannosylinositol phosphoceramide B (C24) [Golgi] + diglyceride (1-18:0, 2-18:1) [Golgi membrane]

486. M(IP)2C transport
   inositol phosphomannosylinositol phosphoceramide B (C24) [Golgi] ⇌ inositol phosphomannosylinositol phosphoceramide B (C24) [endoplasmic reticulum]

487. 1-phosphatidyl-1D-myo-inositol (1-18:0, 2-18:1) transport, ER membrane-vacuolar membrane
   1-phosphatidyl-1D-myo-inositol (1-18:0, 2-18:1) [endoplasmic reticulum membrane] ⇌ 1-phosphatidyl-1D-myo-inositol (1-18:0, 2-18:1) [vacuolar membrane]

488. diphosphate transport
   diphosphate [cytoplasm] ⇌ diphosphate [peroxisome]

489. coenzyme A transport
   CoA [cytoplasm] → CoA [mitochondrion]

490. ceramide-3 (Phytosphingosine:n-C24:0OH) transport
   ceramide-3 (C24) [endoplasmic reticulum] ⇌ ceramide-3 (C24) [Golgi]

491. IPC synthase (PI (1-18:1, 2-16:1) ceramide-3 (C24))
   ceramide-3 (C24) [Golgi] + 1-phosphatidyl-1D-myo-inositol (1-18:1, 2-16:1) [Golgi membrane] → inositol-P-ceramide C (C24) [Golgi] + diglyceride (1-18:1, 2-16:1) [Golgi membrane]

492. IPC synthase (PI (1-18:0, 2-16:1) ceramide-3 (C24))
   ceramide-3 (C24) [Golgi] + 1-phosphatidyl-1D-myo-inositol (1-18:0, 2-16:1) [Golgi membrane] → inositol-P-ceramide C (C24) [Golgi] + diglyceride (1-18:0, 2-16:1) [Golgi membrane]

493. IPC synthase (PI (1-16:1, 2-16:1) ceramide-3 (C24))
   ceramide-3 (C24) [Golgi] + 1-phosphatidyl-1D-myo-inositol (1-16:1, 2-16:1) [Golgi membrane] → inositol-P-ceramide C (C24) [Golgi] + diglyceride (1-16:1, 2-16:1) [Golgi membrane]

494. IPC synthase (PI (1-16:0, 2-16:1) ceramide-3 (C24))
   ceramide-3 (C24) [Golgi] + 1-phosphatidyl-1D-myo-inositol (1-16:0, 2-16:1) [Golgi membrane] → inositol-P-ceramide C (C24) [Golgi] + diglyceride (1-16:0, 2-16:1) [Golgi membrane]

495. IPC synthase (PI (1-18:1, 2-18:1) ceramide-3 (C24))
   ceramide-3 (C24) [Golgi] + 1-phosphatidyl-1D-myo-inositol (1-18:1, 2-18:1) [Golgi membrane] → inositol-P-ceramide C (C24) [Golgi] + diglyceride (1-18:1, 2-18:1) [Golgi membrane]

496. IPC synthase (PI (1-16:0, 2-18:1) ceramide-3 (C24))
   ceramide-3 (C24) [Golgi] + 1-phosphatidyl-1D-myo-inositol (1-16:0, 2-18:1) [Golgi membrane] → inositol-P-ceramide C (C24) [Golgi] + diglyceride (1-16:0, 2-18:1) [Golgi membrane]

497. IPC synthase (PI (1-16:1, 2-18:1) ceramide-3 (C24))
   ceramide-3 (C24) [Golgi] + 1-phosphatidyl-1D-myo-inositol (1-16:1, 2-18:1) [Golgi membrane] → inositol-P-ceramide C (C24) [Golgi] + diglyceride (1-16:1, 2-18:1) [Golgi membrane]

498. ceramide-2' (sphinganine:n-C26:0OH) transport
   ceramide-2' (C26) [endoplasmic reticulum] ⇌ ceramide-2' (C26) [Golgi]

499. IPC synthase (PI (1-18:1, 2-16:1) ceramide-2' (C26))
   ceramide-2' (C26) [Golgi] + 1-phosphatidyl-1D-myo-inositol (1-18:1, 2-16:1) [Golgi membrane] → inositol-P-ceramide B' (C26) [Golgi] + diglyceride (1-18:1, 2-16:1) [Golgi membrane]

500. IPC synthase (PI (1-18:0, 2-16:1) ceramide-2' (C26))
   ceramide-2' (C26) [Golgi] + 1-phosphatidyl-1D-myo-inositol (1-18:0, 2-16:1) [Golgi membrane] → inositol-P-ceramide B' (C26) [Golgi] + diglyceride (1-18:0, 2-16:1) [Golgi membrane]

501. IPC synthase (PI (1-16:1, 2-18:1) ceramide-2' (C26))
   ceramide-2' (C26) [Golgi] + 1-phosphatidyl-1D-myo-inositol (1-16:1, 2-18:1) [Golgi membrane] → inositol-P-ceramide B' (C26) [Golgi] + diglyceride (1-16:1, 2-18:1) [Golgi membrane]

502. IPC synthase (PI (1-16:0, 2-18:1) ceramide-2' (C26))
   ceramide-2' (C26) [Golgi] + 1-phosphatidyl-1D-myo-inositol (1-16:0, 2-18:1) [Golgi membrane] → inositol-P-ceramide B' (C26) [Golgi] + diglyceride (1-16:0, 2-18:1) [Golgi membrane]

503. IPC synthase (PI (1-16:1, 2-16:1) ceramide-2' (C26))
   ceramide-2' (C26) [Golgi] + 1-phosphatidyl-1D-myo-inositol (1-16:1, 2-16:1) [Golgi membrane] → inositol-P-ceramide B' (C26) [Golgi] + diglyceride (1-16:1, 2-16:1) [Golgi membrane]

504. IPC synthase (PI (1-16:0, 2-16:1) ceramide-2' (C26))
   ceramide-2' (C26) [Golgi] + 1-phosphatidyl-1D-myo-inositol (1-16:0, 2-16:1) [Golgi membrane] → inositol-P-ceramide B' (C26) [Golgi] + diglyceride (1-16:0, 2-16:1) [Golgi membrane]

505. IPC synthase (PI (1-18:1, 2-18:1) ceramide-2' (C26))
   ceramide-2' (C26) [Golgi] + 1-phosphatidyl-1D-myo-inositol (1-18:1, 2-18:1) [Golgi membrane] → inositol-P-ceramide B' (C26) [Golgi] + diglyceride (1-18:1, 2-18:1) [Golgi membrane]

506. ceramide-2' (sphinganine:n-C24:0OH) transport
   ceramide-2' (C24) [endoplasmic reticulum] ⇌ ceramide-2' (C24) [Golgi]

507. IPC synthase (PI (1-18:1, 2-18:1) ceramide-2' (C24))
   ceramide-2' (C24) [Golgi] + 1-phosphatidyl-1D-myo-inositol (1-18:1, 2-18:1) [Golgi membrane] → inositol-P-ceramide B' (C24) [Golgi] + diglyceride (1-18:1, 2-18:1) [Golgi membrane]

508. IPC synthase (PI (1-18:0, 2-16:1) ceramide-2' (C24))
   ceramide-2' (C24) [Golgi] + 1-phosphatidyl-1D-myo-inositol (1-18:0, 2-16:1) [Golgi membrane] → inositol-P-ceramide B' (C24) [Golgi] + diglyceride (1-18:0, 2-16:1) [Golgi membrane]

509. IPC synthase (PI (1-18:1, 2-16:1) ceramide-2' (C24))
   ceramide-2' (C24) [Golgi] + 1-phosphatidyl-1D-myo-inositol (1-18:1, 2-16:1) [Golgi membrane] → inositol-P-ceramide B' (C24) [Golgi] + diglyceride (1-18:1, 2-16:1) [Golgi membrane]

510. IPC synthase (PI (1-16:0, 2-16:1) ceramide-2' (C24))
   ceramide-2' (C24) [Golgi] + 1-phosphatidyl-1D-myo-inositol (1-16:0, 2-16:1) [Golgi membrane] → inositol-P-ceramide B' (C24) [Golgi] + diglyceride (1-16:0, 2-16:1) [Golgi membrane]

511. IPC synthase (PI (1-16:1, 2-16:1) ceramide-2' (C24))
   ceramide-2' (C24) [Golgi] + 1-phosphatidyl-1D-myo-inositol (1-16:1, 2-16:1) [Golgi membrane] → inositol-P-ceramide B' (C24) [Golgi] + diglyceride (1-16:1, 2-16:1) [Golgi membrane]

512. IPC synthase (PI (1-16:0, 2-18:1) ceramide-2' (C24))
   ceramide-2' (C24) [Golgi] + 1-phosphatidyl-1D-myo-inositol (1-16:0, 2-18:1) [Golgi membrane] → inositol-P-ceramide B' (C24) [Golgi] + diglyceride (1-16:0, 2-18:1) [Golgi membrane]

513. IPC synthase (PI (1-16:1, 2-18:1) ceramide-2' (C24))
   ceramide-2' (C24) [Golgi] + 1-phosphatidyl-1D-myo-inositol (1-16:1, 2-18:1) [Golgi membrane] → inositol-P-ceramide B' (C24) [Golgi] + diglyceride (1-16:1, 2-18:1) [Golgi membrane]

514. choline transport
   choline [extracellular] + H+ [extracellular] → choline [cytoplasm] + H+ [cytoplasm]

515. choline transport
   choline [cell envelope] ⇌ choline [cytoplasm]

516. ceramide-3 (Phytosphingosine:n-C26:0OH) transport
   ceramide-3 (C26) [endoplasmic reticulum] ⇌ ceramide-3 (C26) [Golgi]

517. IPC synthase (PI (1-18:0, 2-16:1) ceramide-3 (C26))
   ceramide-3 (C26) [Golgi] + 1-phosphatidyl-1D-myo-inositol (1-18:0, 2-16:1) [Golgi membrane] → inositol-P-ceramide C (C26) [Golgi] + diglyceride (1-18:0, 2-16:1) [Golgi membrane]

518. IPC synthase (PI (1-18:1, 2-16:1) ceramide-3 (C26))
   ceramide-3 (C26) [Golgi] + 1-phosphatidyl-1D-myo-inositol (1-18:1, 2-16:1) [Golgi membrane] → inositol-P-ceramide C (C26) [Golgi] + diglyceride (1-18:1, 2-16:1) [Golgi membrane]

519. IPC synthase (PI (1-16:0, 2-16:1) ceramide-3 (C26))
   ceramide-3 (C26) [Golgi] + 1-phosphatidyl-1D-myo-inositol (1-16:0, 2-16:1) [Golgi membrane] → inositol-P-ceramide C (C26) [Golgi] + diglyceride (1-16:0, 2-16:1) [Golgi membrane]

520. IPC synthase (PI (1-16:1, 2-16:1) ceramide-3 (C26))
   ceramide-3 (C26) [Golgi] + 1-phosphatidyl-1D-myo-inositol (1-16:1, 2-16:1) [Golgi membrane] → inositol-P-ceramide C (C26) [Golgi] + diglyceride (1-16:1, 2-16:1) [Golgi membrane]

521. IPC synthase (PI (1-16:0, 2-18:1) ceramide-3 (C26))
   ceramide-3 (C26) [Golgi] + 1-phosphatidyl-1D-myo-inositol (1-16:0, 2-18:1) [Golgi membrane] → inositol-P-ceramide C (C26) [Golgi] + diglyceride (1-16:0, 2-18:1) [Golgi membrane]

522. IPC synthase (PI (1-16:1, 2-18:1) ceramide-3 (C26))
   ceramide-3 (C26) [Golgi] + 1-phosphatidyl-1D-myo-inositol (1-16:1, 2-18:1) [Golgi membrane] → inositol-P-ceramide C (C26) [Golgi] + diglyceride (1-16:1, 2-18:1) [Golgi membrane]

523. IPC synthase (PI (1-18:1, 2-18:1) ceramide-3 (C26))
   ceramide-3 (C26) [Golgi] + 1-phosphatidyl-1D-myo-inositol (1-18:1, 2-18:1) [Golgi membrane] → inositol-P-ceramide C (C26) [Golgi] + diglyceride (1-18:1, 2-18:1) [Golgi membrane]

524. dihydroxyacetone phosphate transport
   dihydroxyacetone phosphate [mitochondrion] ⇌ dihydroxyacetone phosphate [cytoplasm]

525. dihydroxyacetone phosphate transport, cytoplasm-ER membrane
   dihydroxyacetone phosphate [cytoplasm] ⇌ dihydroxyacetone phosphate [endoplasmic reticulum membrane]

526. dihydroxyacetone phosphate transport, cytoplasm-lipid particle
   dihydroxyacetone phosphate [cytoplasm] ⇌ dihydroxyacetone phosphate [lipid particle]

527. 4-aminobenzoate transport
   4-aminobenzoate [cytoplasm] ⇌ 4-aminobenzoate [mitochondrion]

528. 4-aminobenzoate transport
   4-aminobenzoate [cytoplasm] ⇌ 4-aminobenzoate [extracellular]

529. zymosterol transport
   zymosterol [extracellular] ⇌ zymosterol [cell envelope]

530. zymosterol transport
   zymosterol [cell envelope] ⇌ zymosterol [cytoplasm]

531. zymosterol transport, cytoplasm-ER membrane
   zymosterol [cytoplasm] ⇌ zymosterol [endoplasmic reticulum membrane]

532. zymosterol transport, ER membrane-lipid particle
   zymosterol [endoplasmic reticulum membrane] ⇌ zymosterol [lipid particle]

533. water diffusion
   H2O [extracellular] ⇌ H2O [cytoplasm]

534. UTP/UMP antiport
   2 H+ [cytoplasm] + UMP [mitochondrion] + UTP [cytoplasm] → 2 H+ [mitochondrion] + UMP [cytoplasm] + UTP [mitochondrion]

535. UMP transport
   UMP [cytoplasm] ⇌ UMP [nucleus]

536. UTP transport
   FMN [mitochondrion] + H+ [cytoplasm] + UMP [mitochondrion] + UTP [cytoplasm] → FMN [cytoplasm] + H+ [mitochondrion] + UMP [cytoplasm] + UTP [mitochondrion]

537. uridine transport
   H+ [extracellular] + uridine [extracellular] → H+ [cytoplasm] + uridine [cytoplasm]

538. urea transport
   2 H+ [extracellular] + urea [extracellular] ⇌ 2 H+ [cytoplasm] + urea [cytoplasm]

539. uracil transport
   H+ [extracellular] + uracil [extracellular] → H+ [cytoplasm] + uracil [cytoplasm]

540. UDPgalactose transport
   UDP-D-galactose [cytoplasm] → UDP-D-galactose [Golgi]

541. fatty acyl-CoA transport via ABC system (C12:0)
   ATP [cytoplasm] + H2O [cytoplasm] + lauroyl-CoA [cytoplasm] → ADP [cytoplasm] + H+ [cytoplasm] + lauroyl-CoA [peroxisome] + phosphate [cytoplasm]

542. AMP transport
   AMP [nucleus] ⇌ AMP [cytoplasm]

543. L-alanine transport
   L-alanine [mitochondrion] → L-alanine [cytoplasm]

544. L-alanine transport
   H+ [extracellular] + L-alanine [extracellular] ⇌ H+ [cytoplasm] + L-alanine [cytoplasm]

545. L-arabinoase transport
   L-arabinose [extracellular] ⇌ L-arabinose [cytoplasm]

546. L-arabinitol transport
   L-arabinitol [extracellular] ⇌ L-arabinitol [cytoplasm]

547. 1-phosphatidyl-1D-myo-inositol 3,5-bisphosphate (1-16:1, 2-18:1) transport, vacuolar membrane-cytoplasm
   1-phosphatidyl-1D-myo-inositol 3,5-bisphosphate (1-16:1, 2-18:1) [vacuolar membrane] ⇌ 1-phosphatidyl-1D-myo-inositol 3,5-bisphosphate (1-16:1, 2-18:1) [cytoplasm]

548. 1-phosphatidyl-1D-myo-inositol 3,5-bisphosphate (1-16:0, 2-18:1) transport, vacuolar membrane-cytoplasm
   1-phosphatidyl-1D-myo-inositol 3,5-bisphosphate (1-16:0, 2-18:1) [vacuolar membrane] ⇌ 1-phosphatidyl-1D-myo-inositol 3,5-bisphosphate (1-16:0, 2-18:1) [cytoplasm]

549. carbon dioxide transport, cytoplasm-vacuolar membrane
   CO2 [cytoplasm] ⇌ CO2 [vacuolar membrane]

550. ADP transport, cytoplasm-vacuolar membrane
   ADP [cytoplasm] ⇌ ADP [vacuolar membrane]

551. ATP transport, cytoplasm-vacuolar membrane
   ATP [cytoplasm] ⇌ ATP [vacuolar membrane]

552. H+ transport, cytoplasm-vacuolar membrane
   H+ [cytoplasm] ⇌ H+ [vacuolar membrane]

553. 1-phosphatidyl-1D-myo-inositol 3,5-bisphosphate (1-18:1, 2-16:1) transport, vacuolar membrane-cytoplasm
   1-phosphatidyl-1D-myo-inositol 3,5-bisphosphate (1-18:1, 2-16:1) [vacuolar membrane] ⇌ 1-phosphatidyl-1D-myo-inositol 3,5-bisphosphate (1-18:1, 2-16:1) [cytoplasm]

554. 1-phosphatidyl-1D-myo-inositol 3,5-bisphosphate (1-18:0, 2-16:1) transport, vacuolar membrane-cytoplasm
   1-phosphatidyl-1D-myo-inositol 3,5-bisphosphate (1-18:0, 2-16:1) [vacuolar membrane] ⇌ 1-phosphatidyl-1D-myo-inositol 3,5-bisphosphate (1-18:0, 2-16:1) [cytoplasm]

555. 1-phosphatidyl-1D-myo-inositol 3,5-bisphosphate (1-16:1, 2-16:1) transport, vacuolar membrane-cytoplasm
   1-phosphatidyl-1D-myo-inositol 3,5-bisphosphate (1-16:1, 2-16:1) [vacuolar membrane] ⇌ 1-phosphatidyl-1D-myo-inositol 3,5-bisphosphate (1-16:1, 2-16:1) [cytoplasm]

556. 1-phosphatidyl-1D-myo-inositol 3,5-bisphosphate (1-16:0, 2-16:1) transport, vacuolar membrane-cytoplasm
   1-phosphatidyl-1D-myo-inositol 3,5-bisphosphate (1-16:0, 2-16:1) [vacuolar membrane] ⇌ 1-phosphatidyl-1D-myo-inositol 3,5-bisphosphate (1-16:0, 2-16:1) [cytoplasm]

557. water diffusion
   H2O [cytoplasm] ⇌ H2O [mitochondrion]

558. water diffusion
   H2O [cytoplasm] ⇌ H2O [Golgi]

559. O2 transport
   oxygen [cytoplasm] ⇌ oxygen [peroxisome]

560. dihydoorotic acid (ubiquinone-6)
   (S)-dihydroorotate [cytoplasm] + ubiquinone-6 [mitochondrion] → orotate [cytoplasm] + ubiquinol-6 [mitochondrion]

561. 1-phosphatidyl-1D-myo-inositol 4,5-bisphosphate (1-18:0, 2-18:1) transport, cell envelope-ER membrane
   1-phosphatidyl-1D-myo-inositol 4,5-bisphosphate (1-18:0, 2-18:1) [cell envelope] ⇌ 1-phosphatidyl-1D-myo-inositol 4,5-bisphosphate (1-18:0, 2-18:1) [endoplasmic reticulum membrane]

562. 1-phosphatidyl-1D-myo-inositol 4,5-bisphosphate (1-16:1, 2-18:1) transport, cell envelope-ER membrane
   1-phosphatidyl-1D-myo-inositol 4,5-bisphosphate (1-16:1, 2-18:1) [cell envelope] ⇌ 1-phosphatidyl-1D-myo-inositol 4,5-bisphosphate (1-16:1, 2-18:1) [endoplasmic reticulum membrane]

563. zymosteryl palmitoleate transport, ER membrane-cell envelope
   zymosteryl palmitoleate [endoplasmic reticulum membrane] ⇌ zymosteryl palmitoleate [cell envelope]

564. 1-phosphatidyl-1D-myo-inositol 4,5-bisphosphate (1-18:1, 2-18:1) transport, cell envelope-ER membrane
   1-phosphatidyl-1D-myo-inositol 4,5-bisphosphate (1-18:1, 2-18:1) [cell envelope] ⇌ 1-phosphatidyl-1D-myo-inositol 4,5-bisphosphate (1-18:1, 2-18:1) [endoplasmic reticulum membrane]

565. 1-phosphatidyl-1D-myo-inositol 4,5-bisphosphate (1-18:0, 2-16:1) transport, cell envelope-ER membrane
   1-phosphatidyl-1D-myo-inositol 4,5-bisphosphate (1-18:0, 2-16:1) [cell envelope] ⇌ 1-phosphatidyl-1D-myo-inositol 4,5-bisphosphate (1-18:0, 2-16:1) [endoplasmic reticulum membrane]

566. 1-phosphatidyl-1D-myo-inositol 4,5-bisphosphate (1-16:1, 2-16:1) transport, cell envelope-ER membrane
   1-phosphatidyl-1D-myo-inositol 4,5-bisphosphate (1-16:1, 2-16:1) [cell envelope] ⇌ 1-phosphatidyl-1D-myo-inositol 4,5-bisphosphate (1-16:1, 2-16:1) [endoplasmic reticulum membrane]

567. 1-phosphatidyl-1D-myo-inositol 4,5-bisphosphate (1-16:0, 2-18:1) transport, cell envelope-ER membrane
   1-phosphatidyl-1D-myo-inositol 4,5-bisphosphate (1-16:0, 2-18:1) [cell envelope] ⇌ 1-phosphatidyl-1D-myo-inositol 4,5-bisphosphate (1-16:0, 2-18:1) [endoplasmic reticulum membrane]

568. zymosteryl oleate transport, ER membrane-cell envelope
   zymosteryl oleate [endoplasmic reticulum membrane] ⇌ zymosteryl oleate [cell envelope]

569. L-sorbose transport
   L-sorbose [extracellular] ⇌ L-sorbose [cytoplasm]

570. triglyceride transport, ER membrane-cytoplasm
   triglyceride [endoplasmic reticulum membrane] ⇌ triglyceride [cytoplasm]

571. L-histidine transport
   H+ [extracellular] + L-histidine [extracellular] ⇌ H+ [cytoplasm] + L-histidine [cytoplasm]

572. L-histidine transport, mitochondrial
   L-histidine [cytoplasm] → L-histidine [mitochondrion]

573. L-histidine transport, vacuolar
   H+ [vacuole] + L-histidine [cytoplasm] → H+ [cytoplasm] + L-histidine [vacuole]

574. L-lactate transport
   (S)-lactate [extracellular] + H+ [extracellular] → (S)-lactate [cytoplasm] + H+ [cytoplasm]

575. L-lactate transport
   (S)-lactate [cytoplasm] ⇌ (S)-lactate [mitochondrion]

576. L-isoleucine transport
   H+ [extracellular] + L-isoleucine [extracellular] ⇌ H+ [cytoplasm] + L-isoleucine [cytoplasm]

577. L-isoleucine transport
   L-isoleucine [vacuole] ⇌ L-isoleucine [cytoplasm]

578. L-isoleucine transport
   H+ [vacuole] + L-isoleucine [cytoplasm] → H+ [cytoplasm] + L-isoleucine [vacuole]

579. L-isoleucine transport
   H+ [vacuole] + L-isoleucine [vacuole] → H+ [cytoplasm] + L-isoleucine [cytoplasm]

580. ATP diffusion
   ATP [cytoplasm] ⇌ ATP [nucleus]

581. ATP transport
   ATP [cytoplasm] ⇌ ATP [endoplasmic reticulum]

582. ceramide transport
   ceramide-2 (C26) [Golgi] ⇌ ceramide-2 (C26) [endoplasmic reticulum]

583. coenzyme A transport, mitochondrial membrane-cytoplasm
   CoA [mitochondrial membrane] ⇌ CoA [cytoplasm]

584. TAG (1-16:0, 2-16:1, 3-16:0) transport, ER membrane-lipid particle
   triglyceride (1-16:0, 2-16:1, 3-16:0) [endoplasmic reticulum membrane] ⇌ triglyceride (1-16:0, 2-16:1, 3-16:0) [lipid particle]

585. TAG (1-16:0, 2-16:1, 3-16:1) transport, ER membrane-lipid particle
   triglyceride (1-16:0, 2-16:1, 3-16:1) [endoplasmic reticulum membrane] ⇌ triglyceride (1-16:0, 2-16:1, 3-16:1) [lipid particle]

586. TAG (1-18:0, 2-16:1, 3-18:1) transport, ER membrane-lipid particle
   triglyceride (1-18:0, 2-16:1, 3-18:1) [endoplasmic reticulum membrane] ⇌ triglyceride (1-18:0, 2-16:1, 3-18:1) [lipid particle]

587. tryptophol transport
   tryptophol [cytoplasm] ⇌ tryptophol [mitochondrion]

588. tryptophol transport
   tryptophol [cytoplasm] ⇌ tryptophol [extracellular]

589. trehalose vacuolar transport
   trehalose [cytoplasm] ⇌ trehalose [vacuole]

590. PRPP transport
   PRPP [cytoplasm] ⇌ PRPP [mitochondrion]

591. protoporphyrinogen IX transport
   protoporphyrinogen [cytoplasm] ⇌ protoporphyrinogen [mitochondrion]

592. guanosine transport
   guanosine [extracellular] → guanosine [cytoplasm]

593. guanosine transport
   guanosine [cytoplasm] → guanosine [mitochondrion]

594. phosphatidate (1-18:1, 2-18:1) transport, cell envelope-ER membrane
   phosphatidate (1-18:1, 2-18:1) [cell envelope] ⇌ phosphatidate (1-18:1, 2-18:1) [endoplasmic reticulum membrane]

595. phosphatidate (1-18:1, 2-18:1) transport, lipid particle-ER membrane
   phosphatidate (1-18:1, 2-18:1) [lipid particle] ⇌ phosphatidate (1-18:1, 2-18:1) [endoplasmic reticulum membrane]

596. phosphatidate (1-18:1, 2-18:1) transport, ER membrane-Golgi membrane
   phosphatidate (1-18:1, 2-18:1) [endoplasmic reticulum membrane] ⇌ phosphatidate (1-18:1, 2-18:1) [Golgi membrane]

597. phosphatidate (1-18:1, 2-18:1) transport, ER membrane-vacuolar membrane
   phosphatidate (1-18:1, 2-18:1) [endoplasmic reticulum membrane] ⇌ phosphatidate (1-18:1, 2-18:1) [vacuolar membrane]

598. 1-phosphatidyl-1D-myo-inositol 4-phosphate (1-16:0, 2-16:1) transport, cell envelope-ER membrane
   1-phosphatidyl-1D-myo-inositol 4-phosphate (1-16:0, 2-16:1) [cell envelope] ⇌ 1-phosphatidyl-1D-myo-inositol 4-phosphate (1-16:0, 2-16:1) [endoplasmic reticulum membrane]

599. 1-phosphatidyl-1D-myo-inositol 4-phosphate (1-16:1, 2-16:1) transport, cell envelope-ER membrane
   1-phosphatidyl-1D-myo-inositol 4-phosphate (1-16:1, 2-16:1) [cell envelope] ⇌ 1-phosphatidyl-1D-myo-inositol 4-phosphate (1-16:1, 2-16:1) [endoplasmic reticulum membrane]

600. 1-phosphatidyl-1D-myo-inositol 4-phosphate (1-18:0, 2-16:1) transport, cell envelope-ER membrane
   1-phosphatidyl-1D-myo-inositol 4-phosphate (1-18:0, 2-16:1) [cell envelope] ⇌ 1-phosphatidyl-1D-myo-inositol 4-phosphate (1-18:0, 2-16:1) [endoplasmic reticulum membrane]

601. 1-phosphatidyl-1D-myo-inositol 4-phosphate (1-18:1, 2-16:1) transport, cell envelope-ER membrane
   1-phosphatidyl-1D-myo-inositol 4-phosphate (1-18:1, 2-16:1) [cell envelope] ⇌ 1-phosphatidyl-1D-myo-inositol 4-phosphate (1-18:1, 2-16:1) [endoplasmic reticulum membrane]

602. 1-phosphatidyl-1D-myo-inositol 4-phosphate (1-16:0, 2-18:1) transport, cell envelope-ER membrane
   1-phosphatidyl-1D-myo-inositol 4-phosphate (1-16:0, 2-18:1) [cell envelope] ⇌ 1-phosphatidyl-1D-myo-inositol 4-phosphate (1-16:0, 2-18:1) [endoplasmic reticulum membrane]

603. 1-phosphatidyl-1D-myo-inositol 4-phosphate (1-16:1, 2-18:1) transport, cell envelope-ER membrane
   1-phosphatidyl-1D-myo-inositol 4-phosphate (1-16:1, 2-18:1) [cell envelope] ⇌ 1-phosphatidyl-1D-myo-inositol 4-phosphate (1-16:1, 2-18:1) [endoplasmic reticulum membrane]

604. 1-phosphatidyl-1D-myo-inositol 4-phosphate (1-18:0, 2-18:1) transport, cell envelope-ER membrane
   1-phosphatidyl-1D-myo-inositol 4-phosphate (1-18:0, 2-18:1) [cell envelope] ⇌ 1-phosphatidyl-1D-myo-inositol 4-phosphate (1-18:0, 2-18:1) [endoplasmic reticulum membrane]

605. 1-phosphatidyl-1D-myo-inositol 4-phosphate (1-18:1, 2-18:1) transport, cell envelope-ER membrane
   1-phosphatidyl-1D-myo-inositol 4-phosphate (1-18:1, 2-18:1) [cell envelope] ⇌ 1-phosphatidyl-1D-myo-inositol 4-phosphate (1-18:1, 2-18:1) [endoplasmic reticulum membrane]

606. 1-phosphatidyl-1D-myo-inositol 4,5-bisphosphate (1-16:0, 2-16:1) transport, cell envelope-ER membrane
   1-phosphatidyl-1D-myo-inositol 4,5-bisphosphate (1-16:0, 2-16:1) [cell envelope] ⇌ 1-phosphatidyl-1D-myo-inositol 4,5-bisphosphate (1-16:0, 2-16:1) [endoplasmic reticulum membrane]

607. fatty acyl-CoA transport via ABC system (C16:0)
   ATP [cytoplasm] + H2O [cytoplasm] + palmitoyl-CoA [cytoplasm] → ADP [cytoplasm] + H+ [cytoplasm] + palmitoyl-CoA [peroxisome] + phosphate [cytoplasm]

608. hexanoate (n-C6:0) transport
   hexanoate [extracellular] ⇌ hexanoate [cytoplasm]

609. hexanoate (n-C6:0) transport, cytoplasm-peroxisome
   hexanoate [cytoplasm] ⇌ hexanoate [peroxisome]

610. fatty acyl-CoA transport via ABC system (C14:0)
   ATP [cytoplasm] + H2O [cytoplasm] + myristoyl-CoA [cytoplasm] → ADP [cytoplasm] + H+ [cytoplasm] + myristoyl-CoA [peroxisome] + phosphate [cytoplasm]

611. ADP transport, cytoplasm-cell envelope
   ADP [cytoplasm] ⇌ ADP [cell envelope]

612. H+ transport, cytoplasm-cell envelope
   H+ [cytoplasm] ⇌ H+ [cell envelope]

613. L-tryptophan transport
   H+ [extracellular] + L-tryptophan [extracellular] ⇌ H+ [cytoplasm] + L-tryptophan [cytoplasm]

614. tryptophan transport
   L-tryptophan [cytoplasm] → L-tryptophan [mitochondrion]

615. L-threonine transport
   H+ [extracellular] + L-threonine [extracellular] ⇌ H+ [cytoplasm] + L-threonine [cytoplasm]

616. threonine transport
   L-threonine [cytoplasm] → L-threonine [mitochondrion]

617. L-leucine transport
   H+ [extracellular] + L-leucine [extracellular] ⇌ H+ [cytoplasm] + L-leucine [cytoplasm]

618. L-leucine transport, vacuoluar
   L-leucine [vacuole] ⇌ L-leucine [cytoplasm]

619. L-leucine transport, vacuoluar
   H+ [vacuole] + L-leucine [cytoplasm] → H+ [cytoplasm] + L-leucine [vacuole]

620. L-leucine transport, vacuoluar
   H+ [vacuole] + L-leucine [vacuole] → H+ [cytoplasm] + L-leucine [cytoplasm]

621. L-lysine transport
   H+ [extracellular] + L-lysine [extracellular] ⇌ H+ [cytoplasm] + L-lysine [cytoplasm]

622. lysine transport
   L-lysine [cytoplasm] → L-lysine [mitochondrion]

623. L-lysine transport
   H+ [vacuole] + L-lysine [cytoplasm] → H+ [cytoplasm] + L-lysine [vacuole]

624. L-phenylalanine transport
   H+ [extracellular] + L-phenylalanine [extracellular] ⇌ H+ [cytoplasm] + L-phenylalanine [cytoplasm]

625. phenylalanine transport
   L-phenylalanine [cytoplasm] → L-phenylalanine [mitochondrion]

626. L-serine transport
   H+ [extracellular] + L-serine [extracellular] ⇌ H+ [cytoplasm] + L-serine [cytoplasm]

627. L-serine transport
   L-serine [cytoplasm] ⇌ L-serine [endoplasmic reticulum]

628. L-serine transport, cytoplasm-ER membrane
   L-serine [cytoplasm] ⇌ L-serine [endoplasmic reticulum membrane]

629. serine transport
   L-serine [cytoplasm] → L-serine [mitochondrion]

630. L-proline transport
   H+ [extracellular] + L-proline [extracellular] ⇌ H+ [cytoplasm] + L-proline [cytoplasm]

631. L-proline transport
   L-proline [cytoplasm] ⇌ L-proline [mitochondrion]

632. butyrate (n-C4:0) transport
   butyrate [extracellular] ⇌ butyrate [cytoplasm]

633. butyrate (n-C4:0) transport, cytoplasm-peroxisome
   butyrate [cytoplasm] ⇌ butyrate [peroxisome]

634. ceramide transport
   ceramide-1 (C26) [Golgi] ⇌ ceramide-1 (C26) [endoplasmic reticulum]

635. ceramide transport
   ceramide-4 (C24) [Golgi] ⇌ ceramide-4 (C24) [endoplasmic reticulum]

636. fadH2 transport
   FADH2 [mitochondrion] → FADH2 [cytoplasm]

637. ceramide transport
   ceramide-2 (C24) [Golgi] ⇌ ceramide-2 (C24) [endoplasmic reticulum]

638. ceramide transport
   ceramide-1 (C24) [Golgi] ⇌ ceramide-1 (C24) [endoplasmic reticulum]

639. CDP transport
   CDP [cytoplasm] ⇌ CDP [nucleus]

640. CO2 transport
   CO2 [cytoplasm] ⇌ CO2 [peroxisome]

641. CO2 transport
   CO2 [cytoplasm] ⇌ CO2 [extracellular]

642. CO2 transport
   CO2 [cytoplasm] ⇌ CO2 [mitochondrion]

643. CO2 transport
   CO2 [cytoplasm] ⇌ CO2 [endoplasmic reticulum]

644. coenzyme A transport
   CoA [cytoplasm] ⇌ CoA [nucleus]

645. coenzyme A transport
   CoA [cytoplasm] ⇌ CoA [endoplasmic reticulum]

646. TAG (1-18:1, 2-16:1, 3-18:0) transport, ER membrane-lipid particle
   triglyceride (1-18:1, 2-16:1, 3-18:0) [endoplasmic reticulum membrane] ⇌ triglyceride (1-18:1, 2-16:1, 3-18:0) [lipid particle]

647. TAG (1-18:1, 2-16:1, 3-16:0) transport, ER membrane-lipid particle
   triglyceride (1-18:1, 2-16:1, 3-16:0) [endoplasmic reticulum membrane] ⇌ triglyceride (1-18:1, 2-16:1, 3-16:0) [lipid particle]

648. thiamine transport
   H+ [extracellular] + thiamine [extracellular] → H+ [cytoplasm] + thiamine [cytoplasm]

649. myristoyl-CoA transport, cytoplasm-ER membrane
   myristoyl-CoA [cytoplasm] ⇌ myristoyl-CoA [endoplasmic reticulum membrane]

650. palmitoyl-CoA transport, cytoplasm-ER membrane
   palmitoyl-CoA [cytoplasm] ⇌ palmitoyl-CoA [endoplasmic reticulum membrane]

651. TAG (1-16:1, 2-16:1, 3-16:0) transport, ER membrane-lipid particle
   triglyceride (1-16:1, 2-16:1, 3-16:0) [endoplasmic reticulum membrane] ⇌ triglyceride (1-16:1, 2-16:1, 3-16:0) [lipid particle]

652. phosphatidate (1-16:0, 2-18:1) transport, cell envelope-ER membrane
   phosphatidate (1-16:0, 2-18:1) [cell envelope] ⇌ phosphatidate (1-16:0, 2-18:1) [endoplasmic reticulum membrane]

653. phosphatidate (1-16:0, 2-18:1) transport, lipid particle-ER membrane
   phosphatidate (1-16:0, 2-18:1) [lipid particle] ⇌ phosphatidate (1-16:0, 2-18:1) [endoplasmic reticulum membrane]

654. phosphatidate (1-16:0, 2-18:1) transport, ER membrane-Golgi membrane
   phosphatidate (1-16:0, 2-18:1) [endoplasmic reticulum membrane] ⇌ phosphatidate (1-16:0, 2-18:1) [Golgi membrane]

655. phosphatidate (1-16:0, 2-18:1) transport, ER membrane-mitochondrial membrane
   phosphatidate (1-16:0, 2-18:1) [endoplasmic reticulum membrane] ⇌ phosphatidate (1-16:0, 2-18:1) [mitochondrial membrane]

656. phosphatidate (1-16:0, 2-18:1) transport, ER membrane-vacuolar membrane
   phosphatidate (1-16:0, 2-18:1) [endoplasmic reticulum membrane] ⇌ phosphatidate (1-16:0, 2-18:1) [vacuolar membrane]

657. phosphatidate (1-18:1, 2-16:1) transport, cell envelope-ER membrane
   phosphatidate (1-18:1, 2-16:1) [cell envelope] ⇌ phosphatidate (1-18:1, 2-16:1) [endoplasmic reticulum membrane]

658. phosphatidate (1-18:1, 2-16:1) transport, ER membrane-Golgi membrane
   phosphatidate (1-18:1, 2-16:1) [endoplasmic reticulum membrane] ⇌ phosphatidate (1-18:1, 2-16:1) [Golgi membrane]

659. phosphatidate (1-18:1, 2-16:1) transport, ER membrane-mitochondrial membrane
   phosphatidate (1-18:1, 2-16:1) [endoplasmic reticulum membrane] ⇌ phosphatidate (1-18:1, 2-16:1) [mitochondrial membrane]

660. phosphatidate (1-18:1, 2-16:1) transport, ER membrane-vacuolar membrane
   phosphatidate (1-18:1, 2-16:1) [endoplasmic reticulum membrane] ⇌ phosphatidate (1-18:1, 2-16:1) [vacuolar membrane]

661. phosphatidate (1-18:0, 2-16:1) transport, cell envelope-ER membrane
   phosphatidate (1-18:0, 2-16:1) [cell envelope] ⇌ phosphatidate (1-18:0, 2-16:1) [endoplasmic reticulum membrane]

662. phosphatidate (1-18:0, 2-16:1) transport, ER membrane-Golgi membrane
   phosphatidate (1-18:0, 2-16:1) [endoplasmic reticulum membrane] ⇌ phosphatidate (1-18:0, 2-16:1) [Golgi membrane]

663. phosphatidate (1-18:0, 2-16:1) transport, ER membrane-mitochondrial membrane
   phosphatidate (1-18:0, 2-16:1) [endoplasmic reticulum membrane] ⇌ phosphatidate (1-18:0, 2-16:1) [mitochondrial membrane]

664. phosphatidate (1-18:0, 2-16:1) transport, ER membrane-vacuolar membrane
   phosphatidate (1-18:0, 2-16:1) [endoplasmic reticulum membrane] ⇌ phosphatidate (1-18:0, 2-16:1) [vacuolar membrane]

665. phosphatidate (1-16:1, 2-16:1) transport, cell envelope-ER membrane
   phosphatidate (1-16:1, 2-16:1) [cell envelope] ⇌ phosphatidate (1-16:1, 2-16:1) [endoplasmic reticulum membrane]

666. phosphatidate (1-16:1, 2-16:1) transport, ER membrane-Golgi membrane
   phosphatidate (1-16:1, 2-16:1) [endoplasmic reticulum membrane] ⇌ phosphatidate (1-16:1, 2-16:1) [Golgi membrane]

667. phosphatidate (1-16:1, 2-16:1) transport, ER membrane-mitochondrial membrane
   phosphatidate (1-16:1, 2-16:1) [endoplasmic reticulum membrane] ⇌ phosphatidate (1-16:1, 2-16:1) [mitochondrial membrane]

668. phosphatidate (1-16:1, 2-16:1) transport, ER membrane-vacuolar membrane
   phosphatidate (1-16:1, 2-16:1) [endoplasmic reticulum membrane] ⇌ phosphatidate (1-16:1, 2-16:1) [vacuolar membrane]

669. phosphatidate (1-16:0, 2-16:1) transport, cell envelope-ER membrane
   phosphatidate (1-16:0, 2-16:1) [cell envelope] ⇌ phosphatidate (1-16:0, 2-16:1) [endoplasmic reticulum membrane]

670. phosphatidate (1-16:0, 2-16:1) transport, ER membrane-mitochondrial membrane
   phosphatidate (1-16:0, 2-16:1) [endoplasmic reticulum membrane] ⇌ phosphatidate (1-16:0, 2-16:1) [mitochondrial membrane]

671. phosphatidate (1-16:0, 2-16:1) transport, ER membrane-vacuolar membrane
   phosphatidate (1-16:0, 2-16:1) [endoplasmic reticulum membrane] ⇌ phosphatidate (1-16:0, 2-16:1) [vacuolar membrane]

672. phosphatidate (1-16:0, 2-16:1) transport, ER membrane-Golgi membrane
   phosphatidate (1-16:0, 2-16:1) [endoplasmic reticulum membrane] ⇌ phosphatidate (1-16:0, 2-16:1) [Golgi membrane]

673. cerotic acid transport, cell envelope-ER membrane
   cerotic acid [cell envelope] ⇌ cerotic acid [endoplasmic reticulum membrane]

674. cerotic acid transport, ER membrane-ER
   cerotic acid [endoplasmic reticulum membrane] ⇌ cerotic acid [endoplasmic reticulum]

675. cerotic acid transport, ER membrane-lipid particle
   cerotic acid [endoplasmic reticulum membrane] ⇌ cerotic acid [lipid particle]

676. lignoceric acid transport, cell envelope-ER membrane
   lignoceric acid [cell envelope] ⇌ lignoceric acid [endoplasmic reticulum membrane]

677. lignoceric acid transport, ER membrane-ER
   lignoceric acid [endoplasmic reticulum membrane] ⇌ lignoceric acid [endoplasmic reticulum]

678. lignoceric acid transport, ER membrane-lipid particle
   lignoceric acid [endoplasmic reticulum membrane] ⇌ lignoceric acid [lipid particle]

679. phosphatidyl-L-serine (1-18:1, 2-18:1) transport, ER membrane-cell envelope
   phosphatidyl-L-serine (1-18:1, 2-18:1) [endoplasmic reticulum membrane] ⇌ phosphatidyl-L-serine (1-18:1, 2-18:1) [cell envelope]

680. ATPase, cytosolic
   ATP [cytoplasm] + H2O [cytoplasm] → ADP [cytoplasm] + H+ [extracellular] + phosphate [cytoplasm]

681. ATP synthase
   ADP [mitochondrion] + 3 H+ [cytoplasm] + phosphate [mitochondrion] → ATP [mitochondrion] + 2 H+ [mitochondrion] + H2O [mitochondrion]

682. 1,6-beta-glucan synthase
   UDP-D-glucose [cytoplasm] → (1->6)-beta-D-glucan [cell envelope] + H+ [cytoplasm] + UDP [cytoplasm]

683. 1,3-beta-glucan synthase
   UDP-D-glucose [cytoplasm] → (1->3)-beta-D-glucan [cell envelope] + H+ [cytoplasm] + UDP [cytoplasm]

684. (1->3)-beta-D-glucan transport
   (1->3)-beta-D-glucan [cell envelope] ⇌ (1->3)-beta-D-glucan [cytoplasm]

685. phosphatidylcholine (1-18:0, 2-16:1) transport, ER membrane-mitochondrial membrane
   phosphatidylcholine (1-18:0, 2-16:1) [endoplasmic reticulum membrane] ⇌ phosphatidylcholine (1-18:0, 2-16:1) [mitochondrial membrane]

686. phosphatidylcholine (1-16:1, 2-16:1) transport, ER membrane-mitochondrial membrane
   phosphatidylcholine (1-16:1, 2-16:1) [endoplasmic reticulum membrane] ⇌ phosphatidylcholine (1-16:1, 2-16:1) [mitochondrial membrane]

687. L-cystine transport
   H+ [extracellular] + L-cysteine [extracellular] ⇌ H+ [cytoplasm] + L-cysteine [cytoplasm]

688. L-cystine transport
   H+ [vacuole] + L-cystine [vacuole] → H+ [cytoplasm] + L-cystine [cytoplasm]

689. L-aspartate transport
   H+ [extracellular] + L-aspartate [extracellular] ⇌ H+ [cytoplasm] + L-aspartate [cytoplasm]

690. aspartate transport
   H+ [cytoplasm] + L-aspartate [cytoplasm] ⇌ H+ [mitochondrion] + L-aspartate [mitochondrion] Closed in the default model.

691. aspartate-glutamate transporter
   L-aspartate [mitochondrion] + L-glutamate [cytoplasm] → L-aspartate [cytoplasm] + L-glutamate [mitochondrion]

692. aspartate-glutamate transporter
   L-aspartate [cytoplasm] + L-glutamate [peroxisome] ⇌ L-aspartate [peroxisome] + L-glutamate [cytoplasm]

693. L-glutamate transport
   H+ [extracellular] + L-glutamate [extracellular] ⇌ H+ [cytoplasm] + L-glutamate [cytoplasm]

Subsystem: Transport